AGORA2 Streptococcus gallolyticus subsp gallolyticus TX20005: Glycolysis/gluconeogenesis
Organism: Streptococcus gallolyticus subsp gallolyticus TX20005
32 reactions and 60 genes.

reaction | equation | compartment | EC | gene rule | PMID
6-phospho-beta-glucosidase | Water + Salicin 6-phosphate -> 2-(Hydroxymethyl)phenol + D-Glucose 6-phosphate | cytosol | 3.2.1.86 | HMPREF9352_RS08810 or FOC63_RS09295 [WP_009854107.1] or FOC63_RS10390 [WP_009854322.1] or HMPREF9352_RS05990 or HMPREF9352_RS04520 or FOC63_RS10310 [WP_009854306.1] or HMPREF9352_RS01740 or HMPREF9352_RS04925 or FOC63_RS01045 [WP_009854701.1] or HMPREF9352_RS05910 or HMPREF9352_RS05020 or HMPREF9352_RS07925 or FOC63_RS06030 [WP_043878511.1] or FOC63_RS04935 [WP_009853292.1] or FOC63_RS09390 [WP_009854124.1] | -
alpha-D-Glucose 6-phosphate ketol-isomerase | D-Glucose 6-phosphate <-> beta-D-glucose 6-phosphate | cytosol | 5.3.1.9 | FOC63_RS03175 [WP_009855085.1] or HMPREF9352_RS10035 | -
beta-D-Glucose 6-phosphate ketol-isomerase | beta-D-glucose 6-phosphate <-> D-Fructose 6-phosphate | cytosol | 5.3.1.9 | FOC63_RS03175 [WP_009855085.1] or HMPREF9352_RS10035 | -
Phosphofructokinase | ATP + D-Fructose 6-phosphate -> ADP + D-Fructose 1,6-bisphosphate + proton | cytosol | 2.7.1.11 | 545774.3.540_22.peg | -
Fructose-Bisphosphate Aldolase | D-Fructose 1,6-bisphosphate <-> Dihydroxyacetone phosphate + Glyceraldehyde 3-phosphate | cytosol | 4.1.2.13 | 545774.3.1936_5.peg | -
Triose-Phosphate Isomerase | Dihydroxyacetone phosphate <-> Glyceraldehyde 3-phosphate | cytosol | 5.3.1.1 | 545774.3.1076_45.peg | -
glyceraldehyde-3-phosphate dehydrogenase (NADP+) irreversible | Glyceraldehyde 3-phosphate + Water + Nicotinamide adenine dinucleotide phosphate -> 3-Phospho-D-glycerate + 2 proton + Nicotinamide adenine dinucleotide phosphate - reduced | cytosol | - | HMPREF9352_RS03710 | -
Phosphoglycerate Kinase | 3-Phospho-D-glycerate + ATP <-> 3-Phospho-D-glyceroyl phosphate + ADP | cytosol | 2.7.2.3 | 545774.3.1495_30.peg | -
Glyceraldehyde-3-Phosphate Dehydrogenase | Glyceraldehyde 3-phosphate + Nicotinamide adenine dinucleotide + hydrogenphosphate <-> 3-Phospho-D-glyceroyl phosphate + proton + Nicotinamide adenine dinucleotide - reduced | cytosol | 1.2.1.12, 1.2.1.59 | 545774.3.1496_11.peg | -
D-Glyceraldehyde-3-phosphate:NADP+ oxidoreductase(phosphorylating) | Glyceraldehyde 3-phosphate + Nicotinamide adenine dinucleotide phosphate + hydrogenphosphate <-> 3-Phospho-D-glyceroyl phosphate + proton + Nicotinamide adenine dinucleotide phosphate - reduced | cytosol | 1.2.1.13, 1.2.1.59 | 545774.3.308_12.peg | -
Phosphoglycerate Mutase | D-Glycerate 2-phosphate <-> 3-Phospho-D-glycerate | cytosol | 5.4.2.1, 5.4.2.11, 5.4.2.12 | 545774.3.170_33.peg | -
Glucose-6-Phosphate Isomerase | D-Glucose 6-phosphate <-> D-Fructose 6-phosphate | cytosol | 5.3.1.9 | 545774.3.1605_27.peg | -
phosphoglucomutase | beta D-Glucose 1-phosphate <-> beta-D-glucose 6-phosphate | cytosol | 5.4.2.2 | HMPREF9352_RS07390 or HMPREF9352_RS07390 | -
Phosphoglucomutase | D-Glucose 1-phosphate <-> D-Glucose 6-phosphate | cytosol | 5.4.2.2, 5.4.2.5, 5.4.2.8 | (FOC63_RS09925 [WP_012961981.1] or HMPREF9352_RS05530) or HMPREF9352_RS07390 | -
Salicin 6 phosphate glucohydrolase | Water + Salicin 6-phosphate -> 2-(Hydroxymethyl)phenol + beta-D-glucose 6-phosphate | cytosol | 3.2.1.86 | (HMPREF9352_RS04925 or HMPREF9352_RS05910 or FOC63_RS01045 [WP_009854701.1] or FOC63_RS10310 [WP_009854306.1] or HMPREF9352_RS01740 or HMPREF9352_RS04520 or FOC63_RS10390 [WP_009854322.1] or HMPREF9352_RS05990 or HMPREF9352_RS08810 or FOC63_RS09295 [WP_009854107.1] or FOC63_RS06030 [WP_043878511.1] or FOC63_RS04935 [WP_009853292.1] or FOC63_RS09390 [WP_009854124.1] or HMPREF9352_RS07925 or HMPREF9352_RS05020) or (HMPREF9352_RS05020 or HMPREF9352_RS07925 or FOC63_RS06030 [WP_043878511.1] or FOC63_RS04935 [WP_009853292.1] or FOC63_RS09390 [WP_009854124.1] or HMPREF9352_RS08810 or FOC63_RS09295 [WP_009854107.1] or FOC63_RS10390 [WP_009854322.1] or HMPREF9352_RS05990 or FOC63_RS10310 [WP_009854306.1] or HMPREF9352_RS01740 or HMPREF9352_RS04520 or HMPREF9352_RS04925 or HMPREF9352_RS05910 or FOC63_RS01045 [WP_009854701.1]) | -
Arbutin 6-phosphate glucohydrolase | Arbutin 6-phosphate + Water -> D-Glucose 6-phosphate + Hydroquinone | cytosol | 3.2.1.86 | FOC63_RS09390 [WP_009854124.1] or FOC63_RS04935 [WP_009853292.1] or FOC63_RS06030 [WP_043878511.1] or HMPREF9352_RS07925 or HMPREF9352_RS05020 or HMPREF9352_RS05910 or FOC63_RS01045 [WP_009854701.1] or HMPREF9352_RS04925 or HMPREF9352_RS04520 or FOC63_RS10310 [WP_009854306.1] or HMPREF9352_RS01740 or HMPREF9352_RS05990 or FOC63_RS10390 [WP_009854322.1] or FOC63_RS09295 [WP_009854107.1] or HMPREF9352_RS08810 | -
Arbutin 6-phosphate glucohydrolase | Arbutin 6-phosphate + Water -> beta-D-glucose 6-phosphate + Hydroquinone | cytosol | 3.2.1.86 | (FOC63_RS09295 [WP_009854107.1] or HMPREF9352_RS08810 or FOC63_RS10390 [WP_009854322.1] or HMPREF9352_RS05990 or HMPREF9352_RS01740 or FOC63_RS10310 [WP_009854306.1] or HMPREF9352_RS04520 or HMPREF9352_RS05910 or FOC63_RS01045 [WP_009854701.1] or HMPREF9352_RS04925 or HMPREF9352_RS07925 or HMPREF9352_RS05020 or FOC63_RS04935 [WP_009853292.1] or FOC63_RS09390 [WP_009854124.1] or FOC63_RS06030 [WP_043878511.1]) or (HMPREF9352_RS05020 or HMPREF9352_RS07925 or FOC63_RS06030 [WP_043878511.1] or FOC63_RS04935 [WP_009853292.1] or FOC63_RS09390 [WP_009854124.1] or FOC63_RS10310 [WP_009854306.1] or HMPREF9352_RS01740 or HMPREF9352_RS04520 or HMPREF9352_RS04925 or HMPREF9352_RS05910 or FOC63_RS01045 [WP_009854701.1] or FOC63_RS09295 [WP_009854107.1] or HMPREF9352_RS08810 or FOC63_RS10390 [WP_009854322.1] or HMPREF9352_RS05990) | -
Acetyl Coenzyme A Synthetase | Acetate + ATP + Coenzyme A -> Acetyl-CoA + AMP + Diphosphate | cytosol | 6.2.1.1 | - | -
pyruvate dehydrogenase (dihydrolipoamide) reversible | S-Acetyldihydrolipoamide + Coenzyme A <-> Acetyl-CoA + dihydrolipoamide | cytosol | 2.3.1.12 | HMPREF9352_RS04275 | -
pyruvate dehydrogenase (dihydrolipoamide dehydrogenase) | dihydrolipoamide + Nicotinamide adenine dinucleotide -> proton + lipoamide + Nicotinamide adenine dinucleotide - reduced | cytosol | 1.8.1.4 | HMPREF9352_RS04280 | -
alpha-D-Hexose 1-phosphate 1,6-phosphomutase | alpha-D-Hexose 1-phosphate <-> alpha-D-Hexose 6-phosphate | cytosol | - | HMPREF9352_RS07390 | -
alcohol dehydrogenase (ethanol) | Ethanol + Nicotinamide adenine dinucleotide <-> Acetaldehyde + proton + Nicotinamide adenine dinucleotide - reduced | cytosol | 1.1.1.1, 1.1.1.71 | (HMPREF9352_RS01045 or FOC63_RS03345 [WP_009855117.1] or HMPREF9352_RS09225 or FOC63_RS07350 [WP_009853728.1]) or (FOC63_RS03345 [WP_009855117.1] or HMPREF9352_RS01045 or FOC63_RS07350 [WP_009853728.1] or HMPREF9352_RS09225) | -
6-phospho-beta-glucosidase | 6-Phospho-beta-D-glucosyl-(1,4)-D-glucose + Water -> D-Glucose 6-phosphate + D-glucose | cytosol | 3.2.1.86 | (HMPREF9352_RS07925 or HMPREF9352_RS05020 or FOC63_RS06030 [WP_043878511.1] or FOC63_RS04935 [WP_009853292.1] or FOC63_RS09390 [WP_009854124.1] or FOC63_RS10310 [WP_009854306.1] or HMPREF9352_RS04520 or HMPREF9352_RS01740 or HMPREF9352_RS04925 or HMPREF9352_RS05910 or FOC63_RS01045 [WP_009854701.1] or FOC63_RS09295 [WP_009854107.1] or HMPREF9352_RS08810 or HMPREF9352_RS05990 or FOC63_RS10390 [WP_009854322.1]) or (HMPREF9352_RS05020 or HMPREF9352_RS07925 or FOC63_RS09390 [WP_009854124.1] or FOC63_RS04935 [WP_009853292.1] or FOC63_RS06030 [WP_043878511.1] or HMPREF9352_RS08810 or FOC63_RS09295 [WP_009854107.1] or FOC63_RS10390 [WP_009854322.1] or HMPREF9352_RS05990 or FOC63_RS10310 [WP_009854306.1] or HMPREF9352_RS04520 or HMPREF9352_RS01740 or HMPREF9352_RS05910 or FOC63_RS01045 [WP_009854701.1] or HMPREF9352_RS04925) | -
aldose 1-epimerase (glucose), reversible | beta D-glucose <-> D-glucose | cytosol | 5.1.3.3 | FOC63_RS06650 [WP_003063586.1] or HMPREF9352_RS00640 | -
Hexokinase (D-Glucose:ATP) | ATP + D-glucose -> ADP + D-Glucose 6-phosphate + proton | cytosol | 2.7.1.1, 2.7.1.2 | HMPREF9352_RS02755 or FOC63_RS07100 [WP_009853682.1] | -
Enolase | D-Glycerate 2-phosphate <-> Water + Phosphoenolpyruvate | cytosol | 4.2.1.11 | 545774.3.1022_3.peg | -
Pyruvate Kinase | ADP + proton + Phosphoenolpyruvate -> ATP + Pyruvate | cytosol | 2.7.1.40 | 545774.3.541_36.peg | -
L-Lactate Dehydrogenase | L-lactate + Nicotinamide adenine dinucleotide <-> proton + Nicotinamide adenine dinucleotide - reduced + Pyruvate | cytosol | 1.1.1.27 | (HMPREF9352_RS09685 or FOC63_RS02830 [WP_009855021.1] or FOC63_RS11060 [WP_009854449.1] or FOC63_RS09955 [WP_009854237.1] or HMPREF9352_RS06665 or HMPREF9352_RS05560) or (HMPREF9352_RS06665 or HMPREF9352_RS05560 or FOC63_RS09955 [WP_009854237.1] or FOC63_RS11060 [WP_009854449.1] or FOC63_RS02830 [WP_009855021.1] or HMPREF9352_RS09685) | -
fructose-1-phosphate kinase | ATP + D-Fructose 1-phosphate -> ADP + D-Fructose 1,6-bisphosphate + proton | cytosol | 2.7.1.56 | ((FOC63_RS05055 [WP_009853315.1] or HMPREF9352_RS00850) and (pfkB [WP_009854422.1] or HMPREF9352_RS06490)) or (HMPREF9352_RS00945 or FOC63_RS05150 [WP_012961361.1]) | -
glucose-1-phosphate adenylyltransferase | ATP + D-Glucose 1-phosphate + proton -> ADP alpha-D-glucoside(2-) + Diphosphate | cytosol | 2.7.7.27 | (FOC63_RS08205 [WP_009853900.1] or HMPREF9352_RS03850) and HMPREF9352_RS03855 | -
ATPD-glucose 6-phosphotransferase | ATP + beta D-glucose -> ADP + beta-D-glucose 6-phosphate + proton | cytosol | 2.7.1.1 | FOC63_RS07100 [WP_009853682.1] or HMPREF9352_RS02755 | -
Phosphofructokinase | ATP + D-Tagatose 6-phosphate -> ADP + proton + D-Tagatose 1,6-biphosphate | cytosol | 2.7.1.11 | ((pfkB [WP_009854422.1] or HMPREF9352_RS06490) and (FOC63_RS05055 [WP_009853315.1] or HMPREF9352_RS00850)) or (HMPREF9352_RS04855 or pfkA [WP_009854092.1]) or HMPREF9352_RS02280 or ispE [WP_009853220.1] or (FOC63_RS05150 [WP_012961361.1] or HMPREF9352_RS00945) | -